A KEGG organism pathway
Organism: Bradyrhizobium sediminis (Prokaryotes > Bacteria > Alphaproteobacteria > Bradyrhizobium)
The steps and any description are KEGG's general ones. This genome's genes are matched to them by orthology.
Only part of this genome's gene assignments is listed here.

## Reaction sequence 1 (genes listed for only part of it)
(1) IMP => N6-(1,2-Dicarboxyethyl)-AMP. Reaction R01135.
(2) N6-(1,2-Dicarboxyethyl)-AMP => AMP. Reaction R01083.
(3) AMP <=> ADP. ATP + AMP <=> 2 ADP (R00127, EC 2.7.4.3). Catalysed by adenylate kinase: KMZ68_16570.
(4) ADP <=> ATP. ATP + NDP <=> ADP + Nucleoside triphosphate (R00331, EC 2.7.4.6). Catalysed by nucleoside-diphosphate kinase: ndk (KMZ68_12070).

## Reaction sequence 2 (genes listed for only part of it)
(1) ADP => dADP. Reaction R02017.
(2) dADP <=> dATP. ATP + dADP <=> ADP + dATP (R01137, EC 2.7.4.6). Catalysed by nucleoside-diphosphate kinase: ndk.
(3) New starting compound: GDP => dGDP. Reaction R02019.
(4) dGDP <=> dGTP. ATP + dGDP <=> ADP + dGTP (R01857, EC 2.7.4.6). Catalysed by nucleoside-diphosphate kinase: ndk.
(5) New starting compound: CDP => dCDP. Reaction R02024.
(6) dCDP <=> dCTP. ATP + dCDP <=> ADP + dCTP (R02326, EC 2.7.4.6). Catalysed by nucleoside-diphosphate kinase: ndk.
(7) New starting compound: UDP <=> dUDP. Reaction R02018.
(8) dUDP <=> dUTP. ATP + dUDP <=> ADP + dUTP (R02331, EC 2.7.4.6). Catalysed by nucleoside-diphosphate kinase: ndk.

## Reaction sequence 3 (genes listed for only part of it)
(1) UDP <=> dUDP. Reaction R02018.
(2) dUDP <=> dUTP. Reaction R02331 (ndk), as in step 8 of reaction sequence 2.
(3) dUTP => dUMP. dUTP + H2O <=> dUMP + Diphosphate (R02100, EC 3.6.1.23). Catalysed by dUTP diphosphatase: dut (KMZ68_00335).
(4) dUMP => dTMP. Reaction R02101 or R06613.
(5) dTMP => dTDP. ATP + dTMP <=> ADP + dTDP (R02094, EC 2.7.4.9). Catalysed by dTMP kinase: tmk (KMZ68_13745).
(6) dTDP <=> dTTP. ATP + dTDP <=> ADP + dTTP (R02093, EC 2.7.4.6). Catalysed by nucleoside-diphosphate kinase: ndk.

## Reaction sequence 4 (genes listed for only part of it)
(1) AMP => IMP. Reaction R00181.
(2) IMP => Inosine. IMP + H2O <=> Inosine + Orthophosphate (R01126, EC 3.1.3.5). Catalysed by 5'/3'-nucleotidase: surE (KMZ68_14505).
(3) From the substrate of step 1: AMP => Adenosine. AMP + H2O <=> Adenosine + Orthophosphate (R00183, EC 3.1.3.5). Catalysed by 5'/3'-nucleotidase: surE.
(4) Adenosine => Inosine. Adenosine + H2O <=> Inosine + Ammonia (R01560, EC 3.5.4.4). Catalysed by purine-nucleoside/S-methyl-5'-thioadenosine phosphorylase / adenosine deaminase: pgeF (KMZ68_21775).
(5) Inosine <=> Hypoxanthine. Inosine + Orthophosphate <=> Hypoxanthine + alpha-D-Ribose 1-phosphate (R01863, EC 2.4.2.1). Catalysed by purine-nucleoside/S-methyl-5'-thioadenosine phosphorylase / adenosine deaminase: pgeF.
(6) Hypoxanthine => Xanthine. Reaction R01768 or R01769.
(7) Xanthine => Urate. Reaction R02103 or R02107.

## Reaction sequence 5 (genes listed for only part of it)
(1) IMP => Xanthosine 5'-phosphate. IMP + NAD+ + H2O <=> Xanthosine 5'-phosphate + NADH + H+ (R01130, EC 1.1.1.205). Catalysed by IMP dehydrogenase: guaB (KMZ68_11495).
(2) Xanthosine 5'-phosphate => GMP. Reaction R01230 or R01231.
(3) GMP <=> GDP. ATP + GMP <=> ADP + GDP (R00332, EC 2.7.4.8). Catalysed by guanylate kinase: gmk (KMZ68_12000).
(4) GDP <=> GTP. ATP + GDP <=> ADP + GTP (R00330, EC 2.7.4.6). Catalysed by nucleoside-diphosphate kinase: ndk.

## Reaction sequence 6 (genes listed for only part of it)
(1) UMP <=> UDP. ATP + UMP <=> ADP + UDP (R00158, EC 2.7.4.22). Catalysed by uridylate kinase: pyrH (KMZ68_14870).
(2) UDP <=> UTP. ATP + UDP <=> ADP + UTP (R00156, EC 2.7.4.6). Catalysed by nucleoside-diphosphate kinase: ndk.
(3) UTP => CTP. Reaction R00571 or R00573.
(4) CTP <=> CDP. ATP + CDP <=> ADP + CTP (R00570, EC 2.7.4.6). Catalysed by nucleoside-diphosphate kinase: ndk.

## Reaction sequence 7 (genes listed for only part of it)
(1) GMP => Guanosine. GMP + H2O <=> Guanosine + Orthophosphate (R01227, EC 3.1.3.5). Catalysed by 5'/3'-nucleotidase: surE.
(2) Guanosine <=> Guanine. Guanosine + Orthophosphate <=> Guanine + alpha-D-Ribose 1-phosphate (R02147, EC 2.4.2.1). Catalysed by purine-nucleoside/S-methyl-5'-thioadenosine phosphorylase / adenosine deaminase: pgeF.
(3) Guanine => Xanthine. Reaction R01676.
(4) Xanthine => Urate. Reaction R02103 or R02107.

## Further reactions
* Adenine <=> AMP. AMP + Diphosphate <=> Adenine + 5-Phospho-alpha-D-ribose 1-diphosphate (R00190, EC 2.4.2.7). Catalysed by adenine phosphoribosyltransferase: KMZ68_07630.
* dGTP => Deoxyguanosine. dGTP + H2O <=> Deoxyguanosine + Triphosphate (R01856, EC 3.1.5.1). Catalysed by dGTPase: KMZ68_14565.
* dGMP => Deoxyguanosine. dGMP + H2O <=> Deoxyguanosine + Orthophosphate (R01968, EC 3.1.3.5). Catalysed by 5'/3'-nucleotidase: surE.
* Guanine => GMP. GMP + Diphosphate <=> Guanine + 5-Phospho-alpha-D-ribose 1-diphosphate (R01229, EC 2.4.2.22). Catalysed by xanthine phosphoribosyltransferase: gpt (KMZ68_17315).
* dGMP <=> dGDP. ATP + dGMP <=> ADP + dGDP (R02090, EC 2.7.4.8). Catalysed by guanylate kinase: gmk.
* UMP => Uridine. UMP + H2O <=> Uridine + Orthophosphate (R00963, EC 3.1.3.5). Catalysed by 5'/3'-nucleotidase: surE.
* CMP => Cytidine. CMP + H2O <=> Cytidine + Orthophosphate (R00511, EC 3.1.3.5). Catalysed by 5'/3'-nucleotidase: surE.
* CMP <=> CDP. ATP + CMP <=> ADP + CDP (R00512, EC 2.7.4.25). Catalysed by CMP/dCMP kinase: cmk (KMZ68_00440).
* dUMP => dUDP. ATP + dUMP <=> ADP + dUDP (R02098, EC 2.7.4.9). Catalysed by dTMP kinase: tmk.
* dUMP => Deoxyuridine. dUMP + H2O <=> Deoxyuridine + Orthophosphate (R02102, EC 3.1.3.5). Catalysed by 5'/3'-nucleotidase: surE.
* dCMP => Deoxycytidine. dCMP + H2O <=> Deoxycytidine + Orthophosphate (R01664, EC 3.1.3.5). Catalysed by 5'/3'-nucleotidase: surE.
* dCMP <=> dCDP. ATP + dCMP <=> ADP + dCDP (R01665, EC 2.7.4.25). Catalysed by CMP/dCMP kinase: cmk.
* dCTP => dUTP. dCTP + H2O <=> dUTP + Ammonia (R02325, EC 3.5.4.13). Catalysed by dCTP deaminase: KMZ68_03595.
* dTMP => Thymidine. dTMP + H2O <=> Thymidine + Orthophosphate (R01569, EC 3.1.3.5). Catalysed by 5'/3'-nucleotidase: surE.
* dTTP => dTMP. dTTP + H2O <=> dTMP + Diphosphate (R11323, EC 3.6.1.9, 3.6.1.-). Catalysed by nucleoside triphosphate diphosphatase: mazG (KMZ68_13640); nucleoside triphosphate pyrophosphatase: KMZ68_00950.
* Adenosine <=> Adenine. Adenosine + Orthophosphate <=> Adenine + alpha-D-Ribose 1-phosphate (R01561, EC 2.4.2.1). Catalysed by purine-nucleoside/S-methyl-5'-thioadenosine phosphorylase / adenosine deaminase: pgeF.
* Xanthine => Xanthosine 5'-phosphate. Xanthosine 5'-phosphate + Diphosphate <=> Xanthine + 5-Phospho-alpha-D-ribose 1-diphosphate (R02142, EC 2.4.2.22). Catalysed by xanthine phosphoribosyltransferase: gpt.
* Xanthosine 5'-phosphate => Xanthosine. Xanthosine 5'-phosphate + H2O <=> Xanthosine + Orthophosphate (R02719, EC 3.1.3.5). Catalysed by 5'/3'-nucleotidase: surE.
* ATP => AMP. ATP + H2O <=> AMP + Diphosphate (R00087, EC 3.6.1.9). Catalysed by nucleoside triphosphate diphosphatase: mazG.
* GTP => GMP. GTP + H2O <=> GMP + Diphosphate (R00426, EC 3.6.1.9). Catalysed by nucleoside triphosphate diphosphatase: mazG.
* UTP => UMP. UTP + H2O <=> UMP + Diphosphate (R00662, EC 3.6.1.9, 3.6.1.-). Catalysed by nucleoside triphosphate diphosphatase: mazG; nucleoside triphosphate pyrophosphatase: KMZ68_00950.
* CTP => CMP. CTP + H2O <=> CMP + Diphosphate (R00515, EC 3.6.1.9, 3.6.1.-). Catalysed by nucleoside triphosphate diphosphatase: mazG; nucleoside triphosphate pyrophosphatase: KMZ68_00950.
* XTP => Xanthosine 5'-phosphate. XTP + H2O <=> Xanthosine 5'-phosphate + Diphosphate (R02720, EC 3.6.1.66). Catalysed by XTP/dITP diphosphohydrolase: rdgB (KMZ68_00800).
* dIDP <=> dITP. ATP + dIDP <=> ADP + dITP (R03530, EC 2.7.4.6). Catalysed by nucleoside-diphosphate kinase: ndk.
* dITP => 2'-Deoxyinosine 5'-phosphate. dITP + H2O <=> 2'-Deoxyinosine 5'-phosphate + Diphosphate (R03531, EC 3.6.1.66). Catalysed by XTP/dITP diphosphohydrolase: rdgB.
* 2'-Deoxyinosine 5'-phosphate => Deoxyinosine. 2'-Deoxyinosine 5'-phosphate + H2O <=> Deoxyinosine + Orthophosphate (R12958, EC 3.1.3.5). Catalysed by 5'/3'-nucleotidase: surE.
* IDP <=> ITP. ATP + IDP <=> ADP + ITP (R00722, EC 2.7.4.6). Catalysed by nucleoside-diphosphate kinase: ndk.
* dAMP <=> dADP. ATP + dAMP <=> ADP + dADP (R01547, EC 2.7.4.3). Catalysed by adenylate kinase: KMZ68_16570.
* dAMP => Deoxyadenosine. dAMP + H2O <=> Deoxyadenosine + Orthophosphate (R02088, EC 3.1.3.5). Catalysed by 5'/3'-nucleotidase: surE.

Name of this pathway: Nucleotide metabolism - Bradyrhizobium sediminis
KEGG pathway bsei01232
Class: Pathway map

## Modules complete in this genome
* Adenine ribonucleotide biosynthesis, IMP => ADP,ATP (M00049)
